One subsystem of filtered-Reactions.tbl (DriesClose/Validation-PaRMMoSaHN), a genome-scale metabolic model of an organism or community that the file does not name: 19 reactions and 2 genes.

reaction | equation | compartment | EC | gene rule | PMID
Succinyl-CoA:acetyl-CoA C-acyltransferase | CoA + 3-Oxoadipyl-CoA -> Acetyl-CoA + Succinyl-CoA | cytosol | 2.3.1.9, 2.3.1.16 | MAHDIM_08525 or MAHDIM_10125 | -
acetyl-CoA:propanoyl-CoA 2-C-acetyltransferase | Acetyl-CoA + Propionyl-CoA <-> CoA + 2-Methylacetoacetyl-CoA | cytosol | 2.3.1.9, 2.3.1.16 | MAHDIM_08525 or MAHDIM_10125 | -
butanoyl-CoA:acetyl-CoA C-butanoyltransferase | Acetyl-CoA + Butyryl-CoA <-> CoA + 3-Oxohexanoyl-CoA | cytosol | 2.3.1.9, 2.3.1.16 | MAHDIM_08525 or MAHDIM_10125 | -
Octanoyl-CoA:acetyl-CoA C-acyltransferase | Acetyl-CoA + Octanoyl-CoA <-> CoA + 3-Oxodecanoyl-CoA | cytosol | 2.3.1.9, 2.3.1.16 | MAHDIM_08525 or MAHDIM_10125 | -
myristoyl-CoA:acetylCoA C-myristoyltransferase | Acetyl-CoA + Myristoyl-CoA <-> CoA + 3-Oxopalmitoyl-CoA | cytosol | 2.3.1.9, 2.3.1.16 | MAHDIM_08525 or MAHDIM_10125 | -
Decanoyl-CoA:acetyl-CoA C-acyltransferase | Acetyl-CoA + Decanoyl-CoA <-> CoA + 3-Oxododecanoyl-CoA | cytosol | 2.3.1.9, 2.3.1.16 | MAHDIM_08525 or MAHDIM_10125 | -
Hexanoyl-CoA:acetyl-CoA C-acyltransferase | Acetyl-CoA + Hexanoyl-CoA <-> CoA + 3-Oxooctanoyl-CoA | cytosol | 2.3.1.9, 2.3.1.16 | MAHDIM_08525 or MAHDIM_10125 | -
rxn03796 | CoA + Benzoyl acetyl-CoA <-> H+ + Acetyl-CoA + Benzoyl-CoA | cytosol | 2.3.1.9, 2.3.1.16 | MAHDIM_08525 or MAHDIM_10125 | -
Acyl-CoA:acetyl-CoA C-acyltransferase | Acetyl-CoA + Acyl-CoA <-> CoA + 3-Oxoacyl-CoA | cytosol | 2.3.1.9, 2.3.1.16 | MAHDIM_08525 or MAHDIM_10125 | -
Lauroyl-CoA:acetyl-CoA C-acyltransferase | Acetyl-CoA + Lauroyl-CoA <-> CoA + 3-Oxotetradecanoyl-CoA | cytosol | 2.3.1.9, 2.3.1.16 | MAHDIM_08525 or MAHDIM_10125 | -
rxn07681 | Acetyl-CoA + OPC6-CoA <-> CoA + 3-Oxo-OPC8-CoA | cytosol | 2.3.1.9, 2.3.1.16 | MAHDIM_08525 or MAHDIM_10125 | -
rxn07685 | Acetyl-CoA + OPC4-CoA <-> CoA + 3-Oxo-OPC6-CoA | cytosol | 2.3.1.9, 2.3.1.16 | MAHDIM_08525 or MAHDIM_10125 | -
rxn07689 | Acetyl-CoA + (+)-7-Isojasmonic acid CoA <-> CoA + 3-Oxo-OPC4-CoA | cytosol | 2.3.1.9, 2.3.1.16 | MAHDIM_08525 or MAHDIM_10125 | -
rxn07727 | Acetyl-CoA + (4Z,7Z,10Z,13Z,16Z,19Z)-Docosahexaenoyl-CoA <-> CoA + (6Z,9Z,12Z,15Z,18Z,21Z)-3-Oxotetracosahexa-6,9,12,15,18,21-enoyl-CoA | cytosol | 2.3.1.9, 2.3.1.16 | MAHDIM_08525 or MAHDIM_10125 | -
rxn07743 | Acetyl-CoA + (4Z,7Z,10Z,13Z,16Z)-Docosapentaenoyl-CoA <-> CoA + (6Z,9Z,12Z,15Z,18Z)-3-Oxotetracosapenta-6,9,12,15,18-enoyl-CoA | cytosol | 2.3.1.9, 2.3.1.16 | MAHDIM_08525 or MAHDIM_10125 | -
7-methyl-3-oxo-6-octenoyl-CoA:acetyl-CoA C-acyltransferase | CoA + 7-Methyl-3-oxo-6-octenoyl-CoA <-> Acetyl-CoA + 5-Methylhex-4-enoyl-CoA | cytosol | 2.3.1.9, 2.3.1.16 | MAHDIM_08525 or MAHDIM_10125 | -
3-methylcrotonyl-CoA:acetyl-CoA C-acyltransferase | CoA + 5-Methyl-3-oxo-4-hexenoyl-CoA <-> H+ + Acetyl-CoA + Dimethylacryloyl-CoA | cytosol | 2.3.1.9, 2.3.1.16 | MAHDIM_08525 or MAHDIM_10125 | -
acetyl-CoA C-acyltransferase, putative / 3-ketoacyl-CoA thiolase, putative | CoA + 3alpha,7alpha-Dihydroxy-5beta-24-oxocholestanoyl-CoA -> Propionyl-CoA + Chenodeoxyglycocholoyl-CoA | cytosol | 2.3.1.9, 2.3.1.16 | MAHDIM_08525 or MAHDIM_10125 | -
3-ketoacyl-CoA thiolase | CoA + 3-Oxostearoyl-CoA -> H+ + Acetyl-CoA + Palmitoyl-CoA | cytosol | 2.3.1.9, 2.3.1.16 | MAHDIM_08525 or MAHDIM_10125 | -

Genes: MAHDIM_08525, MAHDIM_10125

Subsystem: 2-methyl-branched fatty acid beta-oxidation